KBase model GCF_000063585.1: Reactions with no subsystem (part 1 of 2)
Organism: Clostridium botulinum A str. ATCC 3502
245 reactions and 179 genes.

1. palmitoyl-lipoteichoic acid synthesis (n=24), linked, glucose substituted, EC 2.4.1.52
   24 UDP-glucose + Palmitoyllipoteichoic acid (n=24), linked, unsubstituted ⇌ 24 UDP + Palmitoyllipoteichoic acid (n=24), linked, glucose substituted  (cytosol)
   Genes: CBO_RS15195

2. FACOAL160(ISO), EC 6.2.1.3
   ATP + CoA + fa6 → PPi + AMP + fa6coa  (cytosol)
   Genes: CBO_RS12660

3. isohexadecanoyl-1-acylglycerol-3-phosphate O-acyltransferase, EC 2.3.1.51
   fa6coa + 1-isohexadecanoyl-sn-glycerol 3-phosphate → CoA + H+ + 1,2-diisohexadecanoyl-sn-glycerol 3-phosphate  (cytosol)
   Genes: CBO_RS02275 and CBO_RS01215

4. isohexadecanoyl-phosphatidate cytidylyltransferase, EC 2.7.7.41
   CTP + 1,2-diisohexadecanoyl-sn-glycerol 3-phosphate ⇌ PPi + H+ + CDP-1,2-diisohexadecanoylglycerol  (cytosol)
   Genes: CBO_RS11875

5. isohexadecanoyl-CDPdiacylglycerol-serine O-phosphatidyltransferase, EC 2.7.8.8
   L-Serine + CDP-1,2-diisohexadecanoylglycerol → CMP + 2 H+ + Diisohexadecanoylphosphatidylserine  (cytosol)
   Genes: pssA

6. isohexadecanoyl-phosphatidylserine decarboxylase, EC 4.1.1.65
   2 H+ + Diisohexadecanoylphosphatidylserine ⇌ CO2 + Diisohexadecanoylphosphatidylethanolamine  (cytosol)
   Genes: CBO_RS00165

7. isohexadecanoyl-CDPdiacylglycerol:sn-glycerol-3-phosphate 3-phosphatidyltransferase, EC 2.7.8.5
   Glycerol-3-phosphate + CDP-1,2-diisohexadecanoylglycerol ⇌ CMP + Diisohexadecanoylphosphatidylglycerophosphate  (cytosol)
   Genes: pgsA

8. isohexadecanoyl-Phosphatidylglycerophosphate phosphohydrolase, EC 3.1.3.27
   H2O + Diisohexadecanoylphosphatidylglycerophosphate → Phosphate + H+ + Diisohexadecanoylphosphatidylglycerol  (cytosol)
   Genes: CBO_RS01910

9. isohexadecanoyl-cardiolipin synthase
   2 Diisohexadecanoylphosphatidylglycerol ⇌ Glycerol + Isohexadecanoylcardiolipin (B. subtilis)  (cytosol)
   Genes: cls

10. stearoyl-cardiolipin synthase
   2 Phosphatidylglycerol dioctadecanoyl ⇌ Glycerol + Stearoylcardiolipin (B. subtilis)  (cytosol)
   Genes: cls

11. isoheptadecanoyl-cardiolipin synthase
   2 Diisoheptadecanoylphosphatidylglycerol ⇌ Glycerol + Isoheptadecanoylcardiolipin (B. subtilis)  (cytosol)
   Genes: cls

12. anteisoheptadecanoyl-cardiolipin synthase
   2 Dianteisoheptadecanoylphosphatidylglycerol ⇌ Glycerol + Anteisoheptadecanoylcardiolipin (B. subtilis)  (cytosol)
   Genes: cls

13. myristoyl-cardiolipin synthase
   2 Phosphatidylglycerol ditetradecanoyl ⇌ Glycerol + Myristoylcardiolipin (B. subtilis)  (cytosol)
   Genes: cls

14. isopentadecanoyl-cardiolipin synthase
   2 Diisopentadecanoylphosphatidylglycerol ⇌ Glycerol + Isopentadecanoylcardiolipin (B. subtilis)  (cytosol)
   Genes: cls

15. palmitoyl-cardiolipin synthase
   2 Phosphatidylglycerol dihexadecanoyl ⇌ Glycerol + Palmitoylcardiolipin (B. subtilis)  (cytosol)
   Genes: cls

16. isotetradecanoyl-cardiolipin synthase
   2 Diisotetradecanoylphosphatidylglycerol ⇌ Glycerol + Isotetradecanoylcardiolipin (B. subtilis)  (cytosol)
   Genes: cls

17. anteisopentadecanoyl-cardiolipin synthase
   2 Dianteisopentadecanoylphosphatidylglycerol ⇌ Glycerol + Anteisopentadecanoylcardiolipin (B. subtilis)  (cytosol)
   Genes: cls

18. GramPositiveBiomass auto biomass
   41.2914 ATP + 0.00793966 NAD + 0.00793966 NADP + 0.00793966 CoA + 0.00793966 FAD + 0.00793966 Pyridoxal phosphate + 0.00793966 S-Adenosyl-L-methionine + 0.261005 L-Glutamate + 0.00793966 Heme + 0.00793966 Mn2+ + 0.409331 Glycine + 0.00793966 Zn2+ + 0.267561 L-Alanine + 0.0424026 GTP + 0.323695 L-Lysine + 0.148326 L-Aspartate + 0.00793966 GSH + 0.00793966 Sulfate + 0.193398 L-Arginine + 0.0261242 CTP + 0.261005 L-Glutamine + 0.216753 L-Serine + 0.00793966 TPP + 0.00793966 Cu2+ + 0.113498 L-Methionine + 0.0282247 UTP + 0.00793966 Ca2+ + 0.0544956 L-Tryptophan + 0.176189 L-Phenylalanine + 41.257 H+ + 0.11104 L-Tyrosine + 0.056954 L-Cysteine + 0.00793966 Tetrahydrofolate + 0.00793966 Cl- + 0.34746 L-Leucine + 0.0192994 dATP + 0.00793966 Putrescine + 0.0819482 L-Histidine + 0.161028 L-Proline + 0.148326 L-Asparagine + 0.00793966 Co2+ + 0.307716 L-Valine + 0.186842 L-Threonine + 0.00793966 Calomide + 0.00793966 10-Formyltetrahydrofolate + 0.00793966 K+ + 0.00793966 Riboflavin + 0.00758 dGTP + 0.00793966 Mg + 0.00793966 Spermidine + 0.270429 L-Isoleucine + 0.00793966 5-Methyltetrahydrofolate + 0.00758 dCTP + 0.0192994 TTP + 0.00793966 Siroheme + 0.00180606 Bactoprenyl diphosphate + 0.00793966 Fe2+ + 0.00793966 fe3 + 0.00180606 tcam + 0.00793966 ACP + 0.00793966 2-Demethylmenaquinone 8 + 0.00793966 Menaquinone 8 + 0.00858713 phosphatidylethanolamine dioctadecanoyl + 0.00858713 Phosphatidylglycerol dioctadecanoyl + 0.00793966 Ubiquinone-8 + 0.00180606 Peptidoglycan polymer (n subunits) + 0.00180606 glycerol teichoic acid (n=45), linked, unsubstituted + 0.00180606 glycerol teichoic acid (n=45), linked, D-ala substituted + 0.00180606 glycerol teichoic acid (n=45), linked, glucose substituted + 0.00858713 Diisoheptadecanoylphosphatidylethanolamine + 0.00858713 Dianteisoheptadecanoylphosphatidylethanolamine + 0.00858713 Diisoheptadecanoylphosphatidylglycerol + 0.00858713 Dianteisoheptadecanoylphosphatidylglycerol + 0.00180606 Stearoyllipoteichoic acid (n=24), linked, unsubstituted + 0.00180606 Isoheptadecanoyllipoteichoic acid (n=24), linked, unsubstituted + 0.00180606 Anteisoheptadecanoyllipoteichoic acid (n=24), linked, unsubstituted + 0.00180606 Stearoyllipoteichoic acid (n=24), linked, glucose substituted + 0.00180606 Isoheptadecanoyllipoteichoic acid (n=24), linked, glucose substituted + 0.00180606 Anteisoheptadecanoyllipoteichoic acid (n=24), linked, glucose substituted + 0.00180606 Stearoyllipoteichoic acid (n=24), linked, N-acetyl-D-glucosamine + 0.00180606 Isoheptadecanoyllipoteichoic acid (n=24), linked, N-acetyl-D-glucosamine + 0.00180606 Anteisoheptadecanoyllipoteichoic acid (n=24), linked, N-acetyl-D-glucosamine + 0.00180606 Stearoyllipoteichoic acid (n=24), linked, D-alanine substituted + 0.00180606 Isoheptadecanoyllipoteichoic acid (n=24), linked, D-alanine substituted + 0.00180606 Anteisoheptadecanoyllipoteichoic acid (n=24), linked, D-alanine substituted + 0.00858713 Stearoylcardiolipin (B. subtilis) + 0.00858713 Isoheptadecanoylcardiolipin (B. subtilis) + 0.00858713 Anteisoheptadecanoylcardiolipin (B. subtilis) + Protein biosynthesis + DNA replication + RNA transcription → 45.354 H2O + 41.257 ADP + 41.2491 Phosphate + 0.184905 PPi + 0.00793966 Dimethylbenzimidazole + 0.00793966 Cobinamide + Biomass + 0.00793966 apo-ACP + 0.00722423 Peptidoglycan polymer (n-1 subunits)  (cytosol)

19. Peptidoglycan subunit synthesis
   Undecaprenyl-diphospho-N-acetylmuramoyl--N-acetylglucosamine-L-ala-D-glu-meso-2-6-diaminopimeloyl-D-ala-D-ala + Peptidoglycan polymer (n-1 subunits) ⇌ Bactoprenyl diphosphate + Peptidoglycan polymer (n subunits)  (cytosol)
   Genes: CBO_RS10535 and CBO_RS15125

20. Teichoic acid (D-alanine substituted) export, EC 3.6.3.40
   Prenol-45n teichoic acid-alanine substituted + Peptidoglycan polymer (n-1 subunits) → H+ + Undecaprenylphosphate + glycerol teichoic acid (n=45), linked, D-ala substituted  (cytosol)

21. Teichoic acid (unsubstituted) export, EC 3.6.3.40
   Prenol-45n teichoic acid + Peptidoglycan polymer (n-1 subunits) → H+ + Undecaprenylphosphate + glycerol teichoic acid (n=45), linked, unsubstituted  (cytosol)

22. Teichoic acid (glucose substituted) export, EC 3.6.3.40
   Prenol-45n teichoic acid-glucose substituted + Peptidoglycan polymer (n-1 subunits) → H+ + Undecaprenylphosphate + glycerol teichoic acid (n=45), linked, glucose substituted  (cytosol)

23. isohexadecanoyl-Diacylglycerol kinase, EC 2.7.1.107
   ATP + 1,2-Diisohexadecanoyl-sn-glycerol ⇌ ADP + 1,2-diisohexadecanoyl-sn-glycerol 3-phosphate  (cytosol)
   Genes: CBO_RS14450

24. isohexadecanoyl-glycerol-3-phosphate O-acyltransferase, EC 2.3.1.15
   Glycerol-3-phosphate + fa6coa → CoA + 1-isohexadecanoyl-sn-glycerol 3-phosphate  (cytosol)
   Genes: plsY and plsX

25. 14-methyl-pentadecanoyl-ACP:[acyl-carrier-protein] transferase, EC 2.3.1.0
   CoA + 2 H+ + 14-methyl-pentadecanoyl-ACP ⇌ fa6coa + ACP  (cytosol)
   Genes: fabD

26. [Acyl-carrier-protein] acetyltransferase
   CoA + Myristoyl-ACP ⇌ Myristoyl-CoA + ACP  (cytosol)
   Genes: fabD

27. myristoyl-glycerol-3-phosphate O-acyltransferase, EC 2.3.1.15
   Glycerol-3-phosphate + Myristoyl-CoA → CoA + 1-tetradecanoyl-sn-glycerol 3-phosphate  (cytosol)
   Genes: plsY and plsX

28. myristoyl-1-acylglycerol-3-phosphate O-acyltransferase, EC 2.3.1.51
   H+ + Myristoyl-CoA + 1-tetradecanoyl-sn-glycerol 3-phosphate → CoA + 1,2-ditetradecanoyl-sn-glycerol 3-phosphate  (cytosol)
   Genes: CBO_RS02275 and CBO_RS01215

29. stearyl-ACP:[acyl-carrier-protein] transferase, EC 2.3.1.3
   CoA + H+ + Octodecanoyl-ACP ⇌ strcoa + ACP  (cytosol)
   Genes: fabD

30. stearoyl-1-acylglycerol-3-phosphate O-acyltransferase, EC 2.3.1.51
   H+ + strcoa + 1-octadecanoyl-sn-glycerol 3-phosphate → CoA + 1,2-dioctadecanoyl-sn-glycerol 3-phosphate  (cytosol)
   Genes: CBO_RS02275 and CBO_RS01215

31. 13-methyl-tetra-decanoyl-ACP:[acyl-carrier-protein] transferase, EC 2.3.1.0
   CoA + 2 H+ + 13-methyl-tetra-decanoyl-ACP ⇌ fa3coa + ACP  (cytosol)
   Genes: fabD

32. isopentadecanoyl-glycerol-3-phosphate O-acyltransferase, EC 2.3.1.15
   Glycerol-3-phosphate + fa3coa → CoA + 1-isopentadecanoyl-sn-glycerol 3-phosphate  (cytosol)
   Genes: plsY and plsX

33. isopentadecanoyl-1-acylglycerol-3-phosphate O-acyltransferase, EC 2.3.1.51
   fa3coa + 1-isopentadecanoyl-sn-glycerol 3-phosphate → CoA + H+ + 1,2-diisopentadecanoyl-sn-glycerol 3-phosphate  (cytosol)
   Genes: CBO_RS02275 and CBO_RS01215

34. isopentadecanoyl-Diacylglycerol kinase, EC 2.7.1.107
   ATP + 1,2-Diisopentadecanoyl-sn-glycerol ⇌ ADP + 1,2-diisopentadecanoyl-sn-glycerol 3-phosphate  (cytosol)
   Genes: CBO_RS14450

35. isopentadecanoyl-phosphatidate cytidylyltransferase, EC 2.7.7.41
   CTP + 1,2-diisopentadecanoyl-sn-glycerol 3-phosphate ⇌ PPi + H+ + CDP-1,2-diisopentadecanoylglycerol  (cytosol)
   Genes: CBO_RS11875

36. isopentadecanoyl-CDPdiacylglycerol:sn-glycerol-3-phosphate 3-phosphatidyltransferase, EC 2.7.8.5
   Glycerol-3-phosphate + CDP-1,2-diisopentadecanoylglycerol ⇌ CMP + Diisopentadecanoylphosphatidylglycerophosphate  (cytosol)
   Genes: pgsA

37. isopentadecanoyl-Phosphatidylglycerophosphate phosphohydrolase, EC 3.1.3.27
   H2O + Diisopentadecanoylphosphatidylglycerophosphate → Phosphate + H+ + Diisopentadecanoylphosphatidylglycerol  (cytosol)
   Genes: CBO_RS01910

38. isopentadecanoyl-CDPdiacylglycerol-serine O-phosphatidyltransferase, EC 2.7.8.8
   L-Serine + CDP-1,2-diisopentadecanoylglycerol → CMP + 2 H+ + Diisopentadecanoylphosphatidylserine  (cytosol)
   Genes: pssA

39. isopentadecanoyl-phosphatidylserine decarboxylase, EC 4.1.1.65
   2 H+ + Diisopentadecanoylphosphatidylserine ⇌ CO2 + Diisopentadecanoylphosphatidylethanolamine  (cytosol)
   Genes: CBO_RS00165

40. 2-methylbutanoyl-CoA:[acyl-carrier-protein] transferase, EC 2.3.1.0
   2-Methylbutyryl-CoA + ACP ⇌ CoA + H+ + 2-methylbutyryl-ACP  (cytosol)
   Genes: fabD

41. 4-methyl-3-oxo-hexanoyl-ACP:malonyl-[acyl-carrier-protein] C-acyltransferase (decarboxylating), EC 2.3.1.0
   Malonyl-acyl-carrierprotein- + 2-methylbutyryl-ACP → CO2 + ACP + 4-methyl-3-oxo-hexanoyl-ACP  (cytosol)
   Genes: fabF and CBO_RS17915 and CBO_RS12665

42. 2-methylpropionyl-CoA:[acyl-carrier-protein] transferase, EC 2.3.1.0
   Isobutyryl-CoA + ACP ⇌ CoA + H+ + isobutyryl-ACP  (cytosol)
   Genes: fabD

43. 2-methylpropionyl-ACP:malonyl-[acyl-carrier-protein] C-acyltransferase (decarboxylating), EC 2.3.1.0
   Malonyl-acyl-carrierprotein- + isobutyryl-ACP → CO2 + ACP + 4-methyl-3-oxo-pentanoyl-ACP  (cytosol)
   Genes: fabF and CBO_RS12665 and CBO_RS17915

44. 14-methyl-hexa-decanoyl-ACP:[acyl-carrier-protein] transferase, EC 2.3.1.0
   CoA + 2 H+ + 14-methyl-hexa-decanoyl-ACP ⇌ fa12coa + ACP  (cytosol)
   Genes: fabD

45. anteisoheptadecanoyl-1-acylglycerol-3-phosphate O-acyltransferase, EC 2.3.1.51
   fa12coa + 1-anteisoheptadecanoyl-sn-glycerol 3-phosphate → CoA + H+ + 1,2-dianteisoheptadecanoyl-sn-glycerol 3-phosphate  (cytosol)
   Genes: CBO_RS02275 and CBO_RS01215

46. anteisoheptadecanoyl-Diacylglycerol kinase, EC 2.7.1.107
   ATP + 1,2-Dianteisoheptadecanoyl-sn-glycerol ⇌ ADP + 1,2-dianteisoheptadecanoyl-sn-glycerol 3-phosphate  (cytosol)
   Genes: CBO_RS14450

47. anteisoheptadecanoyl-phosphatidate cytidylyltransferase, EC 2.7.7.41
   CTP + 1,2-dianteisoheptadecanoyl-sn-glycerol 3-phosphate ⇌ PPi + H+ + CDP-1,2-dianteisoheptadecanoylglycerol  (cytosol)
   Genes: CBO_RS11875

48. anteisoheptadecanoyl-CDPdiacylglycerol-serine O-phosphatidyltransferase, EC 2.7.8.8
   L-Serine + CDP-1,2-dianteisoheptadecanoylglycerol → CMP + 2 H+ + Dianteisoheptadecanoylphosphatidylserine  (cytosol)
   Genes: pssA

49. anteisoheptadecanoyl-phosphatidylserine decarboxylase, EC 4.1.1.65
   2 H+ + Dianteisoheptadecanoylphosphatidylserine ⇌ CO2 + Dianteisoheptadecanoylphosphatidylethanolamine  (cytosol)
   Genes: CBO_RS00165

50. anteisoheptadecanoyl-CDPdiacylglycerol:sn-glycerol-3-phosphate 3-phosphatidyltransferase, EC 2.7.8.5
   Glycerol-3-phosphate + CDP-1,2-dianteisoheptadecanoylglycerol ⇌ CMP + Dianteisoheptadecanoylphosphatidylglycerophosphate  (cytosol)
   Genes: pgsA

51. anteisoheptadecanoyl-Phosphatidylglycerophosphate phosphohydrolase, EC 3.1.3.27
   H2O + Dianteisoheptadecanoylphosphatidylglycerophosphate → Phosphate + H+ + Dianteisoheptadecanoylphosphatidylglycerol  (cytosol)
   Genes: CBO_RS01910

52. anteisoheptadecanoyl-glycerol-3-phosphate O-acyltransferase, EC 2.3.1.15
   Glycerol-3-phosphate + fa12coa → CoA + 1-anteisoheptadecanoyl-sn-glycerol 3-phosphate  (cytosol)
   Genes: plsY and plsX

53. 12-methyl-tetra-decanoyl-ACP:[acyl-carrier-protein] transferase, EC 2.3.1.0
   CoA + 2 H+ + 12-methyl-tetra-decanoyl-ACP ⇌ fa4coa + ACP  (cytosol)
   Genes: fabD

54. anteisopentadecanoyl-glycerol-3-phosphate O-acyltransferase, EC 2.3.1.15
   Glycerol-3-phosphate + fa4coa → CoA + 1-anteisopentadecanoyl-sn-glycerol 3-phosphate  (cytosol)
   Genes: plsY and plsX

55. anteisopentadecanoyl-1-acylglycerol-3-phosphate O-acyltransferase, EC 2.3.1.51
   fa4coa + 1-anteisopentadecanoyl-sn-glycerol 3-phosphate → CoA + H+ + 1,2-dianteisopentadecanoyl-sn-glycerol 3-phosphate  (cytosol)
   Genes: CBO_RS02275 and CBO_RS01215

56. anteisopentadecanoyl-phosphatidate cytidylyltransferase, EC 2.7.7.41
   CTP + 1,2-dianteisopentadecanoyl-sn-glycerol 3-phosphate ⇌ PPi + H+ + CDP-1,2-dianteisopentadecanoylglycerol  (cytosol)
   Genes: CBO_RS11875

57. anteisopentadecanoyl-CDPdiacylglycerol-serine O-phosphatidyltransferase, EC 2.7.8.8
   L-Serine + CDP-1,2-dianteisopentadecanoylglycerol → CMP + 2 H+ + Dianteisopentadecanoylphosphatidylserine  (cytosol)
   Genes: pssA

58. anteisopentadecanoyl-phosphatidylserine decarboxylase, EC 4.1.1.65
   2 H+ + Dianteisopentadecanoylphosphatidylserine ⇌ CO2 + Dianteisopentadecanoylphosphatidylethanolamine  (cytosol)
   Genes: CBO_RS00165

59. anteisopentadecanoyl-CDPdiacylglycerol:sn-glycerol-3-phosphate 3-phosphatidyltransferase, EC 2.7.8.5
   Glycerol-3-phosphate + CDP-1,2-dianteisopentadecanoylglycerol ⇌ CMP + Dianteisopentadecanoylphosphatidylglycerophosphate  (cytosol)
   Genes: pgsA

60. anteisopentadecanoyl-Phosphatidylglycerophosphate phosphohydrolase, EC 3.1.3.27
   H2O + Dianteisopentadecanoylphosphatidylglycerophosphate → Phosphate + H+ + Dianteisopentadecanoylphosphatidylglycerol  (cytosol)
   Genes: CBO_RS01910

61. anteisopentadecanoyl-Diacylglycerol kinase, EC 2.7.1.107
   ATP + 1,2-Dianteisopentadecanoyl-sn-glycerol ⇌ ADP + 1,2-dianteisopentadecanoyl-sn-glycerol 3-phosphate  (cytosol)
   Genes: CBO_RS14450

62. 12-methyl-tridecanoyl-ACP:[acyl-carrier-protein] transferase, EC 2.3.1.0
   CoA + 2 H+ + 12-methyl-tridecanoyl-ACP ⇌ fa1coa + ACP  (cytosol)
   Genes: fabD

63. isotetradecanoyl-1-acylglycerol-3-phosphate O-acyltransferase, EC 2.3.1.51
   fa1coa + 1-isotetradecanoyl-sn-glycerol 3-phosphate → CoA + H+ + 1,2-diisotetradecanoyl-sn-glycerol 3-phosphate  (cytosol)
   Genes: CBO_RS02275 and CBO_RS01215

64. isotetradecanoyl-phosphatidate cytidylyltransferase, EC 2.7.7.41
   CTP + 1,2-diisotetradecanoyl-sn-glycerol 3-phosphate ⇌ PPi + H+ + CDP-1,2-diisotetradecanoylglycerol  (cytosol)
   Genes: CBO_RS11875

65. isotetradecanoyl-CDPdiacylglycerol-serine O-phosphatidyltransferase, EC 2.7.8.8
   L-Serine + CDP-1,2-diisotetradecanoylglycerol → CMP + 2 H+ + Diisotetradecanoylphosphatidylserine  (cytosol)
   Genes: pssA

66. isotetradecanoyl-phosphatidylserine decarboxylase, EC 4.1.1.65
   2 H+ + Diisotetradecanoylphosphatidylserine ⇌ CO2 + Diisotetradecanoylphosphatidylethanolamine  (cytosol)
   Genes: CBO_RS00165

67. isotetradecanoyl-CDPdiacylglycerol:sn-glycerol-3-phosphate 3-phosphatidyltransferase, EC 2.7.8.5
   Glycerol-3-phosphate + CDP-1,2-diisotetradecanoylglycerol ⇌ CMP + Diisotetradecanoylphosphatidylglycerophosphate  (cytosol)
   Genes: pgsA

68. isotetradecanoyl-Phosphatidylglycerophosphate phosphohydrolase, EC 3.1.3.27
   H2O + Diisotetradecanoylphosphatidylglycerophosphate → Phosphate + H+ + Diisotetradecanoylphosphatidylglycerol  (cytosol)
   Genes: CBO_RS01910

69. isotetradecanoyl-Diacylglycerol kinase, EC 2.7.1.107
   ATP + 1,2-Diisotetradecanoyl-sn-glycerol ⇌ ADP + 1,2-diisotetradecanoyl-sn-glycerol 3-phosphate  (cytosol)
   Genes: CBO_RS14450

70. isotetradecanoyl-glycerol-3-phosphate O-acyltransferase, EC 2.3.1.15
   Glycerol-3-phosphate + fa1coa → CoA + 1-isotetradecanoyl-sn-glycerol 3-phosphate  (cytosol)
   Genes: plsY and plsX

71. 15-methyl-hexa-decanoyl-ACP:[acyl-carrier-protein] transferase, EC 2.3.1.0
   CoA + 2 H+ + 15-methyl-hexa-decanoyl-ACP ⇌ fa11coa + ACP  (cytosol)
   Genes: fabD

72. isoheptadecanoyl-glycerol-3-phosphate O-acyltransferase, EC 2.3.1.15
   Glycerol-3-phosphate + fa11coa → CoA + 1-isoheptadecanoyl-sn-glycerol 3-phosphate  (cytosol)
   Genes: plsY and plsX

73. isoheptadecanoyl-1-acylglycerol-3-phosphate O-acyltransferase, EC 2.3.1.51
   fa11coa + 1-isoheptadecanoyl-sn-glycerol 3-phosphate → CoA + H+ + 1,2-diisoheptadecanoyl-sn-glycerol 3-phosphate  (cytosol)
   Genes: CBO_RS02275 and CBO_RS01215

74. isoheptadecanoyl-Diacylglycerol kinase, EC 2.7.1.107
   ATP + 1,2-Diisoheptadecanoyl-sn-glycerol ⇌ ADP + 1,2-diisoheptadecanoyl-sn-glycerol 3-phosphate  (cytosol)
   Genes: CBO_RS14450

75. isoheptadecanoyl-phosphatidate cytidylyltransferase, EC 2.7.7.41
   CTP + 1,2-diisoheptadecanoyl-sn-glycerol 3-phosphate ⇌ PPi + H+ + CDP-1,2-diisoheptadecanoylglycerol  (cytosol)
   Genes: CBO_RS11875

76. isoheptadecanoyl-CDPdiacylglycerol-serine O-phosphatidyltransferase, EC 2.7.8.8
   L-Serine + CDP-1,2-diisoheptadecanoylglycerol → CMP + 2 H+ + Diisoheptadecanoylphosphatidylserine  (cytosol)
   Genes: pssA

77. isoheptadecanoyl-phosphatidylserine decarboxylase, EC 4.1.1.65
   2 H+ + Diisoheptadecanoylphosphatidylserine ⇌ CO2 + Diisoheptadecanoylphosphatidylethanolamine  (cytosol)
   Genes: CBO_RS00165

78. isoheptadecanoyl-CDPdiacylglycerol:sn-glycerol-3-phosphate 3-phosphatidyltransferase, EC 2.7.8.5
   Glycerol-3-phosphate + CDP-1,2-diisoheptadecanoylglycerol ⇌ CMP + Diisoheptadecanoylphosphatidylglycerophosphate  (cytosol)
   Genes: pgsA

79. isoheptadecanoyl-Phosphatidylglycerophosphate phosphohydrolase, EC 3.1.3.27
   H2O + Diisoheptadecanoylphosphatidylglycerophosphate → Phosphate + H+ + Diisoheptadecanoylphosphatidylglycerol  (cytosol)
   Genes: CBO_RS01910

80. 3-methylbutanoyl-CoA:[acyl-carrier-protein] transferase, EC 2.3.1.0
   Isovaleryl-CoA + ACP ⇌ CoA + H+ + isovaleryl-ACP  (cytosol)
   Genes: fabD

81. 3-methylbutanoyl-ACP:malonyl-[acyl-carrier-protein] C-acyltransferase (decarboxylating), EC 2.3.1.0
   Malonyl-acyl-carrierprotein- + isovaleryl-ACP → CO2 + ACP + 5-methyl-3-oxo-hexanoyl-ACP  (cytosol)
   Genes: fabF and CBO_RS12665 and CBO_RS17915

82. 5-methyl-3-oxo-hexanoyl-ACP:NADP+ oxidoreductase, EC 1.1.1.0
   NADPH + H+ + 5-methyl-3-oxo-hexanoyl-ACP ⇌ NADP + 5-methyl-3-hydroxy-hexanoyl-ACP  (cytosol)
   Genes: ymfI and fabG

83. 5-methyl-3-hydroxy-hexanoyl-ACP hydro-lyase, EC 4.2.1.0
   5-methyl-3-hydroxy-hexanoyl-ACP → H2O + 5-methyl-trans-hex-2-enoyl-ACP  (cytosol)

84. 5-methyl-trans-hex-2-enoyl-ACP:NAD+ oxidoreductase (A-specific), EC 1.3.1.0
   NADH + H+ + 5-methyl-trans-hex-2-enoyl-ACP → NAD + 5-methyl-hexanoyl-ACP  (cytosol)

85. 5-methyl-hexanoyl-ACP:malonyl-[acyl-carrier-protein] C-acyltransferase (decarboxylating), EC 2.3.1.0
   Malonyl-acyl-carrierprotein- + 5-methyl-hexanoyl-ACP → CO2 + ACP + 7-methyl-3-oxo-octanoyl-ACP  (cytosol)
   Genes: fabF and CBO_RS12665 and CBO_RS17915

86. 7-methyl-3-oxo-octanoyl-ACP:NADP+ oxidoreductase, EC 1.1.1.0
   NADPH + H+ + 7-methyl-3-oxo-octanoyl-ACP ⇌ NADP + 7-methyl-3-hydroxy-octanoyl-ACP  (cytosol)
   Genes: ymfI and fabG

87. 7-methyl-3-hydroxy-octanoyl-ACP hydro-lyase, EC 4.2.1.0
   7-methyl-3-hydroxy-octanoyl-ACP → H2O + 7-methyl-trans-oct-2-enoyl-ACP  (cytosol)

88. 7-methyl-trans-oct-2-enoyl-ACP:NAD+ oxidoreductase (A-specific), EC 1.3.1.0
   NADH + H+ + 7-methyl-trans-oct-2-enoyl-ACP → NAD + 7-methyl-octanoyl-ACP  (cytosol)

89. 7-methyl-octanoyl-ACP:malonyl-[acyl-carrier-protein] C-acyltransferase (decarboxylating), EC 2.3.1.0
   Malonyl-acyl-carrierprotein- + 7-methyl-octanoyl-ACP → CO2 + ACP + 9-methyl-3-oxo-decanoyl-ACP  (cytosol)
   Genes: fabF and CBO_RS17915 and CBO_RS12665

90. 9-methyl-3-oxo-decanoyl-ACP:NADP+ oxidoreductase, EC 1.1.1.0
   NADPH + H+ + 9-methyl-3-oxo-decanoyl-ACP ⇌ NADP + 9-methyl-3-hydroxy-decanoyl-ACP  (cytosol)
   Genes: ymfI and fabG

91. 9-methyl-3-hydroxy-decanoyl-ACP hydro-lyase, EC 4.2.1.0
   9-methyl-3-hydroxy-decanoyl-ACP → H2O + 9-methyl-trans-dec-2-enoyl-ACP  (cytosol)

92. 9-methyl-trans-dec-2-enoyl-ACP:NAD+ oxidoreductase (A-specific), EC 1.3.1.0
   NADH + H+ + 9-methyl-trans-dec-2-enoyl-ACP → NAD + 9-methyl-decanoyl-ACP  (cytosol)

93. 9-methyl-decanoyl-ACP:malonyl-[acyl-carrier-protein] C-acyltransferase (decarboxylating), EC 2.3.1.0
   Malonyl-acyl-carrierprotein- + 9-methyl-decanoyl-ACP → CO2 + ACP + 11-methyl-3-oxo-dodecanoyl-ACP  (cytosol)
   Genes: fabF and CBO_RS17915 and CBO_RS12665

94. 11-methyl-3-oxo-dodecanoyl-ACP:NADP+ oxidoreductase, EC 1.1.1.0
   NADPH + H+ + 11-methyl-3-oxo-dodecanoyl-ACP ⇌ NADP + 11-methyl-3-hydroxy-dodecanoyl-ACP  (cytosol)
   Genes: ymfI and fabG

95. 11-methyl-3-hydroxy-dodecanoyl-ACP hydro-lyase, EC 4.2.1.0
   11-methyl-3-hydroxy-dodecanoyl-ACP → H2O + 11-methyl-trans-dodec-2-enoyl-ACP  (cytosol)

96. 11-methyl-trans-dodec-2-enoyl-ACP:NAD+ oxidoreductase (A-specific), EC 1.3.1.0
   NADH + H+ + 11-methyl-trans-dodec-2-enoyl-ACP → NAD + 11-methyl-dodecanoyl-ACP  (cytosol)

97. 11-methyl-dodecanoyl-ACP:malonyl-[acyl-carrier-protein] C-acyltransferase (decarboxylating), EC 2.3.1.0
   Malonyl-acyl-carrierprotein- + 11-methyl-dodecanoyl-ACP → CO2 + ACP + 13-methyl-3-oxo-tetra-decanoyl-ACP  (cytosol)
   Genes: fabF and CBO_RS12665 and CBO_RS17915

98. 13-methyl-3-oxo-tetra-decanoyl-ACP:NADP+ oxidoreductase, EC 1.1.1.0
   NADPH + H+ + 13-methyl-3-oxo-tetra-decanoyl-ACP ⇌ NADP + 13-methyl-3-hydroxy-tetra-decanoyl-ACP  (cytosol)
   Genes: ymfI and fabG

99. 13-methyl-3-hydroxy-tetra-decanoyl-ACP hydro-lyase, EC 4.2.1.0
   13-methyl-3-hydroxy-tetra-decanoyl-ACP → H2O + 13-methyl-trans-tetra-dec-2-enoyl-ACP  (cytosol)

100. 13-methyl-trans-tetra-dec-2-enoyl-ACP:NAD+ oxidoreductase (A-specific), EC 1.3.1.0
   NADH + H+ + 13-methyl-trans-tetra-dec-2-enoyl-ACP → NAD + 13-methyl-tetra-decanoyl-ACP  (cytosol)

101. 13-methyl-tetra-decanoyl-ACP:malonyl-[acyl-carrier-protein] C-acyltransferase (decarboxylating), EC 2.3.1.0
   Malonyl-acyl-carrierprotein- + 13-methyl-tetra-decanoyl-ACP → CO2 + ACP + 15-methyl-3-oxo-hexa-decanoyl-ACP  (cytosol)
   Genes: fabF and CBO_RS12665 and CBO_RS17915

102. 15-methyl-3-oxo-hexa-decanoyl-ACP:NADP+ oxidoreductase, EC 1.1.1.0
   NADPH + H+ + 15-methyl-3-oxo-hexa-decanoyl-ACP ⇌ NADP + 15-methyl-3-hydroxy-hexa-decanoyl-ACP  (cytosol)
   Genes: ymfI and fabG

103. 15-methyl-3-hydroxy-hexa-decanoyl-ACP hydro-lyase, EC 4.2.1.0
   15-methyl-3-hydroxy-hexa-decanoyl-ACP → H2O + 15-methyl-trans-hexa-dec-2-enoyl-ACP  (cytosol)

104. 15-methyl-trans-hexa-dec-2-enoyl-ACP:NAD+ oxidoreductase (A-specific), EC 1.3.1.0
   NADH + H+ + 15-methyl-trans-hexa-dec-2-enoyl-ACP → NAD + 15-methyl-hexa-decanoyl-ACP  (cytosol)

105. 4-methyl-3-oxo-pentanoyl-ACP:NADP+ oxidoreductase, EC 1.1.1.0
   NADPH + H+ + 4-methyl-3-oxo-pentanoyl-ACP ⇌ NADP + 4-methyl-3-hydroxy-pentanoyl-ACP  (cytosol)
   Genes: ymfI and fabG

106. 4-methyl-3-oxo-hexanoyl-ACP:NADP+ oxidoreductase, EC 1.1.1.0
   NADPH + H+ + 4-methyl-3-oxo-hexanoyl-ACP ⇌ NADP + 4-methyl-3-hydroxy-hexanoyl-ACP  (cytosol)
   Genes: ymfI and fabG

107. 4-methyl-3-hydroxy-hexanoyl-ACP hydro-lyase, EC 4.2.1.0
   4-methyl-3-hydroxy-hexanoyl-ACP → H2O + 4-methyl-trans-hex-2-enoyl-ACP  (cytosol)

108. 4-methyl-trans-hex-2-enoyl-ACP:NAD+ oxidoreductase (A-specific), EC 1.3.1.0
   NADH + H+ + 4-methyl-trans-hex-2-enoyl-ACP → NAD + 4-methyl-hexanoyl-ACP  (cytosol)

109. 4-methyl-hexanoyl-ACP:malonyl-[acyl-carrier-protein] C-acyltransferase (decarboxylating), EC 2.3.1.0
   Malonyl-acyl-carrierprotein- + 4-methyl-hexanoyl-ACP → CO2 + ACP + 6-methyl-3-oxo-octanoyl-ACP  (cytosol)
   Genes: fabF and CBO_RS17915 and CBO_RS12665

110. 6-methyl-3-oxo-octanoyl-ACP:NADP+ oxidoreductase, EC 1.1.1.0
   NADPH + H+ + 6-methyl-3-oxo-octanoyl-ACP ⇌ NADP + 6-methyl-3-hydroxy-octanoyl-ACP  (cytosol)
   Genes: ymfI and fabG

111. 6-methyl-3-hydroxy-octanoyl-ACP hydro-lyase, EC 4.2.1.0
   6-methyl-3-hydroxy-octanoyl-ACP → H2O + 6-methyl-trans-oct-2-enoyl-ACP  (cytosol)

112. 6-methyl-trans-oct-2-enoyl-ACP:NAD+ oxidoreductase (A-specific), EC 1.3.1.0
   NADH + H+ + 6-methyl-trans-oct-2-enoyl-ACP → NAD + 6-methyl-octanoyl-ACP  (cytosol)

113. 6-methyl-octanoyl-ACP:malonyl-[acyl-carrier-protein] C-acyltransferase (decarboxylating), EC 2.3.1.0
   Malonyl-acyl-carrierprotein- + 6-methyl-octanoyl-ACP → CO2 + ACP + 8-methyl-3-oxo-decanoyl-ACP  (cytosol)
   Genes: fabF and CBO_RS12665 and CBO_RS17915

114. 8-methyl-3-oxo-decanoyl-ACP:NADP+ oxidoreductase, EC 1.1.1.0
   NADPH + H+ + 8-methyl-3-oxo-decanoyl-ACP ⇌ NADP + 8-methyl-3-hydroxy-decanoyl-ACP  (cytosol)
   Genes: ymfI and fabG

115. 8-methyl-3-hydroxy-decanoyl-ACP hydro-lyase, EC 4.2.1.0
   8-methyl-3-hydroxy-decanoyl-ACP → H2O + 8-methyl-trans-dec-2-enoyl-ACP  (cytosol)

116. 8-methyl-trans-dec-2-enoyl-ACP:NAD+ oxidoreductase (A-specific), EC 1.3.1.0
   NADH + H+ + 8-methyl-trans-dec-2-enoyl-ACP → NAD + 8-methyl-decanoyl-ACP  (cytosol)

117. 8-methyl-decanoyl-ACP:malonyl-[acyl-carrier-protein] C-acyltransferase (decarboxylating), EC 2.3.1.0
   Malonyl-acyl-carrierprotein- + 8-methyl-decanoyl-ACP → CO2 + ACP + 10-methyl-3-oxo-dodecanoyl-ACP  (cytosol)
   Genes: fabF and CBO_RS12665 and CBO_RS17915

118. 10-methyl-3-oxo-dodecanoyl-ACP:NADP+ oxidoreductase, EC 1.1.1.0
   NADPH + H+ + 10-methyl-3-oxo-dodecanoyl-ACP ⇌ NADP + 10-methyl-3-hydroxy-dodecanoyl-ACP  (cytosol)
   Genes: ymfI and fabG

119. 10-methyl-3-hydroxy-dodecanoyl-ACP hydro-lyase, EC 4.2.1.0
   10-methyl-3-hydroxy-dodecanoyl-ACP → H2O + 10-methyl-trans-dodec-2-enoyl-ACP  (cytosol)